One subsystem of 290338.8 (emmamglass/ProbioticsAndWomensHealth), a genome-scale metabolic model of Citrobacter koseri ATCC BAA-895: 15 reactions and 27 genes.
The model file names no subsystems; reactions are grouped by the subsystem or pathway that their identifiers have in BiGG, VMH, KEGG or MetaCyc, so a group may be only a fragment of its pathway.
Identifiers like tep:TepRe1_1798 are KEGG genes, often of other species, which seem to stand in for this genome's matching genes.

- (E)-Cinnamate + NADH + H+ ⇌ Phenylpropanoate + NAD in the cytosol. Phenylpropanoate:NAD+ delta2-oxidoreductase (EC 1.3.1.31), encoded by tep:TepRe1_1798.
- (3S)-3-Hydroxyadipyl-CoA + NAD ⇌ NADH + H+ + 3-Oxoadipyl-CoA in the cytosol. 3-Hydroxyadipyl-Coa Dehydrogenase (EC 1.1.1.157, 1.1.1.35), encoded by cko:CKO_00188 or cko:CKO_00449 or ecp:ECP_1977.
- Succinyl-CoA + Acetyl-CoA ⇌ 3-Oxoadipyl-CoA + CoA in the cytosol. Succinyl-CoA:acetyl-CoA C-acyltransferase (EC 2.3.1.-, 2.3.1.16, 2.3.1.174), encoded by cko:CKO_00448 or cko:CKO_00187.
- (3S)-3-Hydroxyadipyl-CoA ⇌ 5-Carboxy-2-pentenoyl-CoA + H2O in the cytosol. 2,3-Dehydroadipyl-Coa Hydratase (EC 4.2.1.17), encoded by cko:CKO_00188 or cko:CKO_00449 or dex:HWD60_13890.
- NAD + CoA + Acetaldehyde ⇌ NADH + Acetyl-CoA + H+ in the cytosol. Acetaldehyde Dehydrogenase (Acetylating) (EC 1.2.1.10), encoded by cko:CKO_01318 or cko:CKO_00340.
- 4-Hydroxy-3-methoxyphenyl-beta-hydroxypropionyl-CoA ⇌ Acetyl-CoA + Vanillin in the cytosol. 3-Hydroxy-3-(4-Hydroxy-3-Methoxyphenyl)Propionyl-Coa:Vanillin Lyase (Acetyl-Coa-Forming) (EC 4.1.2.41), encoded by rsv:Rsl_444.
- L-Glutamate + Phenylpyruvate ⇌ 2-Oxoglutarate + L-Phenylalanine in the cytosol. Phenylalanine Transaminase (EC 2.6.1.1, 2.6.1.5, 2.6.1.57), encoded by cko:CKO_02139 or cko:CKO_03855 or cku:UL82_00420 or cko:CKO_00764.
- O2 + L-Phenylalanine → 2-Phenylacetamide + H2O + CO2 in the cytosol. L-Phenylalanine:Oxygen Oxidoreductase (Decarboxylating) (EC 1.11.1.21, 1.11.1.7, 1.13.12.9), encoded by cko:CKO_03050.
- H2O + H+ + 2-Phenylacetamide ⇌ NH3 + PACT in the cytosol. 2-phenylacetamide amidohydrolase (EC 3.5.1.4), encoded by ecp:ECP_1969 or lagg:B0E33_10030.
- PACT + ATP + CoA → PPi + AMP + 2 H+ + Phenylacetyl-CoA in the cytosol. Phenylacetate-Coa Ligase (EC 6.2.1.30), encoded by dwd:DSCW_47150 or dalk:DSCA_28400 or dov:DSCO28_35770 or dba:Dbac_1405.
- 2 Chinone + Phenylacetyl-CoA + H2O ⇌ Phenylglyoxylyl-CoA + 2 Quinol in the cytosol. phenylacetyl-CoA:quinone oxidoreductase (EC 1.17.5.1), encoded by eba:ebA5395 or tmz:Tmz1t_0200.
- H2O + Phenylglyoxylyl-CoA → Benzoylformate + CoA + H+ in the cytosol. phenylglyoxylyl-CoA hydrolase (EC 3.1.2.25), encoded by eba:ebA5395 or tmz:Tmz1t_0200.
- NADPH + O2 + H+ + Phenylacetyl-CoA → 2-(1,2-Epoxy-1,2-dihydrophenyl)acetyl-CoA + H2O + NADP in the cytosol. Phenylacetyl-Coa:Oxygen Oxidoreductase (1,2-Epoxidizing) (EC 1.14.13.149), encoded by fki:FK004_04720 or wfu:AXE80_01435 or sge:DWG14_00724.
- L-Phenylalanine + H+ → Phenethylamine + CO2 in the cytosol. L-Phenylalanine Carboxy-Lyase (Phenylethylamine-Forming) (EC 4.1.1.28, 4.1.1.53), encoded by mag:amb2852.
- Feruloyl-CoA + H2O ⇌ 4-Hydroxy-3-methoxyphenyl-beta-hydroxypropionyl-CoA in the cytosol. trans-feruloyl-CoA hydro-lyase (EC 4.2.1.101), encoded by rsv:Rsl_444.

Genes: cko:CKO_00448, cko:CKO_00187, tep:TepRe1_1798, cko:CKO_00188, cko:CKO_00449, ecp:ECP_1977, dex:HWD60_13890, eba:ebA5395, tmz:Tmz1t_0200, cko:CKO_01318, cko:CKO_00340, cko:CKO_03050, cko:CKO_02139, cko:CKO_03855, cku:UL82_00420, cko:CKO_00764, dwd:DSCW_47150, dalk:DSCA_28400, dov:DSCO28_35770, dba:Dbac_1405, ecp:ECP_1969, lagg:B0E33_10030, rsv:Rsl_444, fki:FK004_04720, wfu:AXE80_01435, sge:DWG14_00724, mag:amb2852

Subsystem: Phenylalanine metabolism